# Cardiolipin Biosynthesis CL(16:0/i-24:0/i-24:0/a-25:0) (SMP0283588)

Organism: Mus musculus
Category: Metabolite Pathway / Metabolic

## Description
Cardiolipin (CL) is an important component of the inner mitochondrial membrane where it constitutes about 20% of the total lipid composition. It is essential for the optimal function of numerous enzymes that are involved in mitochondrial energy metabolism (Wikipedia). Cardiolipin biosynthesis occurs mainly in the mitochondria, but there also exists an alternative synthesis route for CDP-diacylglycerol that takes place in the endoplasmic reticulum. This second route may supplement this pathway. All membrane-localized enzymes are coloured dark green in the image. First, dihydroxyacetone phosphate (or glycerone phosphate) from glycolysis is used by the cytosolic enzyme glycerol-3-phosphate dehydrogenase [NAD(+)] to synthesize sn-glycerol 3-phosphate. Second, the mitochondrial outer membrane enzyme glycerol-3-phosphate acyltransferase esterifies an acyl-group to the sn-1 position of sn-glycerol 3-phosphate to form 1-acyl-sn-glycerol 3-phosphate (lysophosphatidic acid or LPA). Third, the enzyme 1-acyl-sn-glycerol-3-phosphate acyltransferase converts LPA into phosphatidic acid (PA or 1,2-diacyl-sn-glycerol 3-phosphate) by esterifying an acyl-group to the sn-2 position of the glycerol backbone. PA is then transferred to the inner mitochondrial membrane to continue cardiolipin synthesis. Fourth, magnesium-dependent phosphatidate cytidylyltransferase catalyzes the conversion of PA into CDP-diacylglycerol. Fifth, CDP-diacylglycerol--glycerol-3-phosphate 3-phosphatidyltransferase synthesizes phosphatidylglycerophosphate (PGP). Sixth, phosphatidylglycerophosphatase and protein-tyrosine phosphatase dephosphorylates PGP to form phosphatidylglycerol (PG). Last, cardiolipin synthase catalyzes the synthesis of cardiolipin by transferring a phosphatidyl group from a second CDP-diacylglycerol to PG. It requires a divalent metal cation cofactor.

## References
PMID 3027100, PMID 3755721, PMID 3015943, PMID 1721057, PMID 16682971, PMID 16141072